Cardiolipin Biosynthesis CL(13:0/i-14:0/21:0/a-25:0) (SMP0197517)

Organism: Homo sapiens
Category: Metabolite Pathway / Metabolic

Summary
Cardiolipin (CL) is an important component of the inner mitochondrial membrane where it constitutes about 20% of the total lipid composition. It is essential for the optimal function of numerous enzymes that are involved in mitochondrial energy metabolism (Wikipedia). Cardiolipin biosynthesis occurs mainly in the mitochondria, but there also exists an alternative synthesis route for CDP-diacylglycerol that takes place in the endoplasmic reticulum. This second route may supplement this pathway. All membrane-localized enzymes are coloured dark green in the image. First, dihydroxyacetone phosphate (or glycerone phosphate) from glycolysis is used by the cytosolic enzyme glycerol-3-phosphate dehydrogenase [NAD(+)] to synthesize sn-glycerol 3-phosphate. Second, the mitochondrial outer membrane enzyme glycerol-3-phosphate acyltransferase esterifies an acyl-group to the sn-1 position of sn-glycerol 3-phosphate to form 1-acyl-sn-glycerol 3-phosphate (lysophosphatidic acid or LPA). Third, the enzyme 1-acyl-sn-glycerol-3-phosphate acyltransferase converts LPA into phosphatidic acid (PA or 1,2-diacyl-sn-glycerol 3-phosphate) by esterifying an acyl-group to the sn-2 position of the glycerol backbone. PA is then transferred to the inner mitochondrial membrane to continue cardiolipin synthesis. Fourth, magnesium-dependent phosphatidate cytidylyltransferase catalyzes the conversion of PA into CDP-diacylglycerol. Fifth, CDP-diacylglycerol--glycerol-3-phosphate 3-phosphatidyltransferase synthesizes phosphatidylglycerophosphate (PGP). Sixth, phosphatidylglycerophosphatase and protein-tyrosine phosphatase dephosphorylates PGP to form phosphatidylglycerol (PG). Last, cardiolipin synthase catalyzes the synthesis of cardiolipin by transferring a phosphatidyl group from a second CDP-diacylglycerol to PG. It requires a divalent metal cation cofactor.

References
PMID 16678169, PMID 21173190, PMID 22409430, PMID 16460752, PMID 24549054, PMID 7772607, PMID 14702039, PMID 17974005